One subsystem of SRR9222056.asm1 (Gibbons-Lab/2021_microbiome_course_data), a genome-scale metabolic model of an organism or community that the file does not name: 3 reactions and 4 genes.
The model file names no subsystems; reactions are grouped by the subsystem or pathway that their identifiers have in BiGG, VMH, KEGG or MetaCyc, so a group may be only a fragment of its pathway.

- ATP + Glycine + 5-Phospho-beta-D-ribosylamine <-> ADP + N1-(5-Phospho-D-ribosyl)glycinamide + H+ + Phosphate in the cytosol. Phosphoribosylamine---glycine ligase (EC 6.3.4.13), encoded by k79_110_3.
- ATP + 2-(Formamido)-N1-(5-phospho-D-ribosyl)acetamidine -> ADP + 5-amino-1-(5-phospho-D-ribosyl)imidazole + Phosphate + H+ in the cytosol. Phosphoribosylformylglycinamidine cyclo-ligase (EC 6.3.3.1), encoded by k79_110_6.
- 5-amino-1-(5-phospho-D-ribosyl)imidazole + ATP + CO2 + H2O -> 5-amino-1-(5-phospho-D-ribosyl)imidazole-4-carboxylate + ADP + 2 H+ + Phosphate in the cytosol. Phosphoribosylaminoimidazole carboxylase  ATP dependent, encoded by k79_110_10 and k79_110_11.

Subsystem: Purine metabolism (De novo)